Pathway: C5-Branched dibasic acid metabolism - Candidatus Carsonella ruddii (Anomoneura mori)
KEGG pathway crud00660
Organism: Candidatus Carsonella ruddii (Anomoneura mori) (Prokaryotes > Bacteria > other Gammaproteobacteria > Carsonella)
Derived from the reference map by orthology, which does not show that the pathway is active here.
Only part of this genome's gene assignments is listed here.
Class: Metabolism > Carbohydrate metabolism

## Isoleucine biosynthesis, pyruvate => 2-oxobutanoate (module M00535, partly present)
Step 1: Pyruvate => (R)-2-Methylmalate. Reaction R07399.
Step 2: (R)-2-Methylmalate <=> 2-Methylmaleate. (R)-2-Methylmalate <=> 2-Methylmaleate + H2O (R03896, EC 4.2.1.35). Catalysed by 3-isopropylmalate/(R)-2-methylmalate dehydratase large subunit: leuC (CRAmo_0920); 3-isopropylmalate/(R)-2-methylmalate dehydratase small subunit: CRAmo_0930.
Step 3: 2-Methylmaleate <=> D-erythro-3-Methylmalate. 2-Methylmaleate + H2O <=> D-erythro-3-Methylmalate (R03898, EC 4.2.1.35). Catalysed by 3-isopropylmalate/(R)-2-methylmalate dehydratase large subunit: leuC; 3-isopropylmalate/(R)-2-methylmalate dehydratase small subunit: CRAmo_0930.
Step 4: D-erythro-3-Methylmalate <=> 2-Oxobutanoate. 2-Oxobutanoate + CO2 + NADH + H+ <=> D-erythro-3-Methylmalate + NAD+ (R00994, EC 1.1.1.85). Catalysed by 3-isopropylmalate dehydrogenase: leuB (CRAmo_0940).

## Further reactions
Pyruvate => (S)-2-Acetolactate. (S)-2-Acetolactate + CO2 <=> 2 Pyruvate (R00226, EC 2.2.1.6). Catalysed by acetolactate synthase I/II/III large subunit: CRAmo_1390.
Itaconate <=> Itaconyl-CoA. ATP + Itaconate + CoA <=> ADP + Orthophosphate + Itaconyl-CoA (R02404, EC 6.2.1.5). Catalysed by succinyl-CoA synthetase alpha subunit: sucD (CRAmo_1140).
